AGORA2 Escherichia coli 2 4168: Fatty acid synthesis
Organism: Escherichia coli 2 4168
132 reactions and 14 genes.

1. 2-methylpropionyl-ACPmalonyl-[acyl-carrier-protein] C-acyltransferase (decarboxylating) (3OAS2M3), EC 2.3.1.41
   2-methylpropionyl-ACP,isobutyryl-ACP + H+ + Malonyl-[acyl-carrier protein] => 4-methyl-3-oxo-pentanoyl-ACP + acyl carrier protein + CO2  (cytosol)
   Genes: EC24168_RS01775 and EC24168_RS01755

2. 4-methyl-3-oxo-pentanoyl-ACPNADP+ oxidoreductase (3OAR4M5), EC 1.1.1.100
   4-methyl-3-oxo-pentanoyl-ACP + H+ + NADPH <=> 4-methyl-3-hydroxy-pentanoyl-ACP + NADP+  (cytosol)
   Genes: EC24168_RS01765 or EC24168_RS06650

3. 3-methylbutanoyl-ACPmalonyl-[acyl-carrier-protein] C-acyltransferase (decarboxylating) (3OAS3M4), EC 2.3.1.41
   3-methylbutanoyl-ACP,isovaleryl-ACP + H+ + Malonyl-[acyl-carrier protein] => 5-methyl-3-oxo-hexanoyl-ACP + acyl carrier protein + CO2  (cytosol)
   Genes: EC24168_RS01775 and EC24168_RS01755

4. 5-methyl-3-oxo-hexanoyl-ACPNADP+ oxidoreductase (3OAR5M6), EC 1.1.1.100
   5-methyl-3-oxo-hexanoyl-ACP + H+ + NADPH <=> 5-methyl-3-hydroxy-hexanoyl-ACP + NADP+  (cytosol)
   Genes: EC24168_RS06650 or EC24168_RS01765

5. 5-methyl-3-hydroxy-hexanoyl-ACP hydro-lyase (3HAD5M6), EC 4.2.1.59
   5-methyl-3-hydroxy-hexanoyl-ACP => 5-methyl-trans-hex-2-enoyl-ACP + H2O  (cytosol)

6. 5-methyl-trans-hex-2-enoyl-ACPNAD+ oxidoreductase (A-specific) (EAR5M6x), EC 1.3.1.9
   5-methyl-trans-hex-2-enoyl-ACP + H+ + NADH => 5-methyl-hexanoyl-ACP + NAD+  (cytosol)
   Genes: EC24168_RS00650

7. 5-methyl-hexanoyl-ACPmalonyl-[acyl-carrier-protein] C-acyltransferase (decarboxylating) (3OAS5M6), EC 2.3.1.41
   5-methyl-hexanoyl-ACP + H+ + Malonyl-[acyl-carrier protein] => 7-methyl-3-oxo-octanoyl-ACP + acyl carrier protein + CO2  (cytosol)
   Genes: EC24168_RS01775 and EC24168_RS01755

8. 7-methyl-3-oxo-octanoyl-ACPNADP+ oxidoreductase (3OAR7M8), EC 1.1.1.100
   7-methyl-3-oxo-octanoyl-ACP + H+ + NADPH <=> 7-methyl-3-hydroxy-octanoyl-ACP + NADP+  (cytosol)
   Genes: EC24168_RS01765 or EC24168_RS06650

9. 7-methyl-3-hydroxy-octanoyl-ACP hydro-lyase (3HAD7M8), EC 4.2.1.59
   7-methyl-3-hydroxy-octanoyl-ACP => 7-methyl-trans-oct-2-enoyl-ACP + H2O  (cytosol)

10. 7-methyl-trans-oct-2-enoyl-ACPNAD+ oxidoreductase (A-specific) (EAR7M8x), EC 1.3.1.9
   7-methyl-trans-oct-2-enoyl-ACP + H+ + NADH => 7-methyl-octanoyl-ACP + NAD+  (cytosol)
   Genes: EC24168_RS00650

11. 7-methyl-octanoyl-ACPmalonyl-[acyl-carrier-protein] C-acyltransferase (decarboxylating) (3OAS7M8), EC 2.3.1.41
   7-methyl-octanoyl-ACP + H+ + Malonyl-[acyl-carrier protein] => 9-methyl-3-oxo-decanoyl-ACP + acyl carrier protein + CO2  (cytosol)
   Genes: EC24168_RS01775 and EC24168_RS01755

12. 9-methyl-3-oxo-decanoyl-ACPNADP+ oxidoreductase (3OAR9M10), EC 1.1.1.100
   9-methyl-3-oxo-decanoyl-ACP + H+ + NADPH <=> 9-methyl-3-hydroxy-decanoyl-ACP + NADP+  (cytosol)
   Genes: EC24168_RS06650 or EC24168_RS01765

13. 9-methyl-3-hydroxy-decanoyl-ACP hydro-lyase (3HAD9M10), EC 4.2.1.59
   9-methyl-3-hydroxy-decanoyl-ACP => 9-methyl-trans-dec-2-enoyl-ACP + H2O  (cytosol)

14. 9-methyl-trans-dec-2-enoyl-ACPNAD+ oxidoreductase (A-specific) (EAR9M10x), EC 1.3.1.9
   9-methyl-trans-dec-2-enoyl-ACP + H+ + NADH => 9-methyl-decanoyl-ACP + NAD+  (cytosol)
   Genes: EC24168_RS00650

15. 9-methyl-decanoyl-ACPmalonyl-[acyl-carrier-protein] C-acyltransferase (decarboxylating) (3OAS9M10), EC 2.3.1.41
   9-methyl-decanoyl-ACP + H+ + Malonyl-[acyl-carrier protein] => 11-methyl-3-oxo-dodecanoyl-ACP + acyl carrier protein + CO2  (cytosol)
   Genes: EC24168_RS01775 and EC24168_RS01755

16. 11-methyl-3-oxo-dodecanoyl-ACPNADP+ oxidoreductase (3OAR11M12), EC 1.1.1.100
   11-methyl-3-oxo-dodecanoyl-ACP + H+ + NADPH <=> 11-methyl-3-hydroxy-dodecanoyl-ACP + NADP+  (cytosol)
   Genes: EC24168_RS01765 or EC24168_RS06650

17. 11-methyl-3-hydroxy-dodecanoyl-ACP hydro-lyase (3HAD11M12), EC 4.2.1.59
   11-methyl-3-hydroxy-dodecanoyl-ACP => 11-methyl-trans-dodec-2-enoyl-ACP + H2O  (cytosol)

18. 11-methyl-trans-dodec-2-enoyl-ACPNAD+ oxidoreductase (A-specific) (EAR11M12x), EC 1.3.1.9
   11-methyl-trans-dodec-2-enoyl-ACP + H+ + NADH => 11-methyl-dodecanoyl-ACP + NAD+  (cytosol)
   Genes: EC24168_RS00650

19. 11-methyl-dodecanoyl-ACPmalonyl-[acyl-carrier-protein] C-acyltransferase (decarboxylating) (3OAS11M12), EC 2.3.1.41
   11-methyl-dodecanoyl-ACP + H+ + Malonyl-[acyl-carrier protein] => 13-methyl-3-oxo-tetra-decanoyl-ACP + acyl carrier protein + CO2  (cytosol)
   Genes: EC24168_RS01755 and EC24168_RS01775

20. 13-methyl-3-oxo-tetra-decanoyl-ACPNADP+ oxidoreductase (3OAR13M14), EC 1.1.1.100
   13-methyl-3-oxo-tetra-decanoyl-ACP + H+ + NADPH <=> 13-methyl-3-hydroxy-tetra-decanoyl-ACP + NADP+  (cytosol)
   Genes: EC24168_RS01765 or EC24168_RS06650

21. 13-methyl-3-hydroxy-tetra-decanoyl-ACP hydro-lyase (3HAD13M14), EC 4.2.1.59
   13-methyl-3-hydroxy-tetra-decanoyl-ACP => 13-methyl-trans-tetra-dec-2-enoyl-ACP + H2O  (cytosol)

22. 13-methyl-trans-tetra-dec-2-enoyl-ACPNAD+ oxidoreductase (A-specific) (EAR13M14x), EC 1.3.1.9
   13-methyl-trans-tetra-dec-2-enoyl-ACP + H+ + NADH => 13-methyl-tetra-decanoyl-ACP + NAD+  (cytosol)
   Genes: EC24168_RS00650

23. 13-methyl-tetra-decanoyl-ACPmalonyl-[acyl-carrier-protein] C-acyltransferase (decarboxylating) (3OAS13M14), EC 2.3.1.41
   13-methyl-tetra-decanoyl-ACP + H+ + Malonyl-[acyl-carrier protein] => 15-methyl-3-oxo-hexa-decanoyl-ACP + acyl carrier protein + CO2  (cytosol)
   Genes: EC24168_RS01775 and EC24168_RS01755

24. 15-methyl-3-oxo-hexa-decanoyl-ACPNADP+ oxidoreductase (3OAR15M16), EC 1.1.1.100
   15-methyl-3-oxo-hexa-decanoyl-ACP + H+ + NADPH <=> 15-methyl-3-hydroxy-hexa-decanoyl-ACP + NADP+  (cytosol)
   Genes: EC24168_RS01765 or EC24168_RS06650

25. 15-methyl-3-hydroxy-hexa-decanoyl-ACP hydro-lyase (3HAD15M16), EC 4.2.1.59
   15-methyl-3-hydroxy-hexa-decanoyl-ACP => 15-methyl-trans-hexa-dec-2-enoyl-ACP + H2O  (cytosol)

26. 15-methyl-trans-hexa-dec-2-enoyl-ACPNAD+ oxidoreductase (A-specific) (EAR15M16x), EC 1.3.1.9
   15-methyl-trans-hexa-dec-2-enoyl-ACP + H+ + NADH => 15-methyl-hexa-decanoyl-ACP + NAD+  (cytosol)
   Genes: EC24168_RS00650

27. 4-methyl-3-oxo-hexanoyl-ACPmalonyl-[acyl-carrier-protein] C-acyltransferase (decarboxylating) (3OAS4M3O6), EC 2.3.1.41
   2-methylbutanoyl-ACP,2-methylbutyryl-ACP + H+ + Malonyl-[acyl-carrier protein] => 4-methyl-3-oxo-hexanoyl-ACP + acyl carrier protein + CO2  (cytosol)
   Genes: EC24168_RS01775 and EC24168_RS01755

28. 4-methyl-3-oxo-hexanoyl-ACPNADP+ oxidoreductase (3OAR4M6), EC 1.1.1.100
   4-methyl-3-oxo-hexanoyl-ACP + H+ + NADPH <=> 4-methyl-3-hydroxy-hexanoyl-ACP + NADP+  (cytosol)
   Genes: EC24168_RS01765 or EC24168_RS06650

29. 4-methyl-3-hydroxy-hexanoyl-ACP hydro-lyase (3HAD4M6), EC 4.2.1.59
   4-methyl-3-hydroxy-hexanoyl-ACP => 4-methyl-trans-hex-2-enoyl-ACP + H2O  (cytosol)

30. 4-methyl-trans-hex-2-enoyl-ACPNAD+ oxidoreductase (A-specific) (EAR4M6x), EC 1.3.1.9
   4-methyl-trans-hex-2-enoyl-ACP + H+ + NADH => 4-methyl-hexanoyl-ACP + NAD+  (cytosol)
   Genes: EC24168_RS00650

31. 4-methyl-hexanoyl-ACPmalonyl-[acyl-carrier-protein] C-acyltransferase (decarboxylating) (3OAS4M6), EC 2.3.1.41
   4-methyl-hexanoyl-ACP + H+ + Malonyl-[acyl-carrier protein] => 6-methyl-3-oxo-octanoyl-ACP + acyl carrier protein + CO2  (cytosol)
   Genes: EC24168_RS01775 and EC24168_RS01755

32. 6-methyl-3-oxo-octanoyl-ACPNADP+ oxidoreductase (3OAR6M8), EC 1.1.1.100
   6-methyl-3-oxo-octanoyl-ACP + H+ + NADPH <=> 6-methyl-3-hydroxy-octanoyl-ACP + NADP+  (cytosol)
   Genes: EC24168_RS01765 or EC24168_RS06650

33. 6-methyl-3-hydroxy-octanoyl-ACP hydro-lyase (3HAD6M8), EC 4.2.1.59
   6-methyl-3-hydroxy-octanoyl-ACP => 6-methyl-trans-oct-2-enoyl-ACP + H2O  (cytosol)

34. 6-methyl-trans-oct-2-enoyl-ACPNAD+ oxidoreductase (A-specific) (EAR6M8x), EC 1.3.1.9
   6-methyl-trans-oct-2-enoyl-ACP + H+ + NADH => 6-methyl-octanoyl-ACP + NAD+  (cytosol)
   Genes: EC24168_RS00650

35. 6-methyl-octanoyl-ACPmalonyl-[acyl-carrier-protein] C-acyltransferase (decarboxylating) (3OAS6M8), EC 2.3.1.41
   6-methyl-octanoyl-ACP + H+ + Malonyl-[acyl-carrier protein] => 8-methyl-3-oxo-decanoyl-ACP + acyl carrier protein + CO2  (cytosol)
   Genes: EC24168_RS01775 and EC24168_RS01755

36. 8-methyl-3-oxo-decanoyl-ACPNADP+ oxidoreductase (3OAR8M10), EC 1.1.1.100
   8-methyl-3-oxo-decanoyl-ACP + H+ + NADPH <=> 8-methyl-3-hydroxy-decanoyl-ACP + NADP+  (cytosol)
   Genes: EC24168_RS06650 or EC24168_RS01765

37. 8-methyl-3-hydroxy-decanoyl-ACP hydro-lyase (3HAD8M10), EC 4.2.1.59
   8-methyl-3-hydroxy-decanoyl-ACP => 8-methyl-trans-dec-2-enoyl-ACP + H2O  (cytosol)

38. 8-methyl-trans-dec-2-enoyl-ACPNAD+ oxidoreductase (A-specific) (EAR8M10x), EC 1.3.1.9
   8-methyl-trans-dec-2-enoyl-ACP + H+ + NADH => 8-methyl-decanoyl-ACP + NAD+  (cytosol)
   Genes: EC24168_RS00650

39. 8-methyl-decanoyl-ACPmalonyl-[acyl-carrier-protein] C-acyltransferase (decarboxylating) (3OAS8M10), EC 2.3.1.41
   8-methyl-decanoyl-ACP + H+ + Malonyl-[acyl-carrier protein] => 10-methyl-3-oxo-dodecanoyl-ACP + acyl carrier protein + CO2  (cytosol)
   Genes: EC24168_RS01755 and EC24168_RS01775

40. 10-methyl-3-oxo-dodecanoyl-ACPNADP+ oxidoreductase (3OAR10M12), EC 1.1.1.100
   10-methyl-3-oxo-dodecanoyl-ACP + H+ + NADPH <=> 10-methyl-3-hydroxy-dodecanoyl-ACP + NADP+  (cytosol)
   Genes: EC24168_RS06650 or EC24168_RS01765

41. 10-methyl-3-hydroxy-dodecanoyl-ACP hydro-lyase (3HAD10M12), EC 4.2.1.59
   10-methyl-3-hydroxy-dodecanoyl-ACP => 10-methyl-trans-dodec-2-enoyl-ACP + H2O  (cytosol)

42. 10-methyl-trans-dodec-2-enoyl-ACPNAD+ oxidoreductase (A-specific) (EAR10M12x), EC 1.3.1.9
   10-methyl-trans-dodec-2-enoyl-ACP + H+ + NADH => 10-methyl-dodecanoyl-ACP + NAD+  (cytosol)
   Genes: EC24168_RS00650

43. 10-methyl-dodecanoyl-ACPmalonyl-[acyl-carrier-protein] C-acyltransferase (decarboxylating) (3OAS10M12), EC 2.3.1.41
   10-methyl-dodecanoyl-ACP + H+ + Malonyl-[acyl-carrier protein] => 12-methyl-3-oxo-tetra-decanoyl-ACP + acyl carrier protein + CO2  (cytosol)
   Genes: EC24168_RS01775 and EC24168_RS01755

44. 12-methyl-3-oxo-tetra-decanoyl-ACPNADP+ oxidoreductase (3OAR12M14), EC 1.1.1.100
   12-methyl-3-oxo-tetra-decanoyl-ACP + H+ + NADPH <=> 12-methyl-3-hydroxy-tetra-decanoyl-ACP + NADP+  (cytosol)
   Genes: EC24168_RS01765 or EC24168_RS06650

45. 12-methyl-3-hydroxy-tetra-decanoyl-ACP hydro-lyase (3HAD12M14), EC 4.2.1.59
   12-methyl-3-hydroxy-tetra-decanoyl-ACP => 12-methyl-trans-tetra-dec-2-enoyl-ACP + H2O  (cytosol)

46. 12-methyl-trans-tetra-dec-2-enoyl-ACPNAD+ oxidoreductase (A-specific) (EAR12M14x), EC 1.3.1.9
   12-methyl-trans-tetra-dec-2-enoyl-ACP + H+ + NADH => 12-methyl-tetra-decanoyl-ACP + NAD+  (cytosol)
   Genes: EC24168_RS00650

47. 12-methyl-tetra-decanoyl-ACPmalonyl-[acyl-carrier-protein] C-acyltransferase (decarboxylating) (3OAS12M14), EC 2.3.1.41
   12-methyl-tetra-decanoyl-ACP + H+ + Malonyl-[acyl-carrier protein] => 14-methyl-3-oxo-hexa-decanoyl-ACP + acyl carrier protein + CO2  (cytosol)
   Genes: EC24168_RS01775 and EC24168_RS01755

48. 14-methyl-3-oxo-hexa-decanoyl-ACPNADP+ oxidoreductase (3OAR14M16), EC 1.1.1.100
   14-methyl-3-oxo-hexa-decanoyl-ACP + H+ + NADPH <=> 14-methyl-3-hydroxy-hexa-decanoyl-ACP + NADP+  (cytosol)
   Genes: EC24168_RS01765 or EC24168_RS06650

49. 14-methyl-3-hydroxy-hexa-decanoyl-ACP hydro-lyase (3HAD14M16), EC 4.2.1.59
   14-methyl-3-hydroxy-hexa-decanoyl-ACP => 14-methyl-trans-hexa-dec-2-enoyl-ACP + H2O  (cytosol)

50. 14-methyl-trans-hexa-dec-2-enoyl-ACPNAD+ oxidoreductase (A-specific) (EAR14M16x), EC 1.3.1.9
   14-methyl-trans-hexa-dec-2-enoyl-ACP + H+ + NADH => 14-methyl-hexa-decanoyl-ACP + NAD+  (cytosol)
   Genes: EC24168_RS00650

51. 10-methyl-trans-undec-2-enoyl-ACPNAD+ oxidoreductase (A-specific) (EAR10M11x), EC 1.3.1.9
   10-methyl-trans-undec-2-enoyl-ACP + H+ + NADH => 10-methyl-undecanoyl-ACP + NAD+  (cytosol)
   Genes: EC24168_RS00650

52. 10-methyl-undecanoyl-ACPmalonyl-[acyl-carrier-protein] C-acyltransferase (decarboxylating) (3OAS10M11), EC 2.3.1.41
   10-methyl-undecanoyl-ACP + H+ + Malonyl-[acyl-carrier protein] => 12-methyl-3-oxo-tridecanoyl-ACP + acyl carrier protein + CO2  (cytosol)
   Genes: EC24168_RS01775 and EC24168_RS01755

53. 12-methyl-3-oxo-tridecanoyl-ACPNADP+ oxidoreductase (3OAR12M13), EC 1.1.1.100
   12-methyl-3-oxo-tridecanoyl-ACP + H+ + NADPH <=> 12-methyl-3-hydroxy-tridecanoyl-ACP + NADP+  (cytosol)
   Genes: EC24168_RS01765 or EC24168_RS06650

54. 12-methyl-trans-tridec-2-enoyl-ACPNAD+ oxidoreductase (A-specific) (EAR12M13x), EC 1.3.1.9
   12-methyl-trans-tridec-2-enoyl-ACP + H+ + NADH => 12-methyl-tridecanoyl-ACP + NAD+  (cytosol)
   Genes: EC24168_RS00650

55. 12-methyl-tridecanoyl-ACPmalonyl-[acyl-carrier-protein] C-acyltransferase (decarboxylating) (3OAS12M13), EC 2.3.1.41
   12-methyl-tridecanoyl-ACP + H+ + Malonyl-[acyl-carrier protein] => 14-methyl-3-oxo-pentadecanoyl-ACP + acyl carrier protein + CO2  (cytosol)
   Genes: EC24168_RS01775 and EC24168_RS01755

56. 14-methyl-3-oxo-pentadecanoyl-ACPNADP+ oxidoreductase (3OAR14M15), EC 1.1.1.100
   14-methyl-3-oxo-pentadecanoyl-ACP + H+ + NADPH <=> 14-methyl-3-hydroxy-pentadecanoyl-ACP + NADP+  (cytosol)
   Genes: EC24168_RS01765 or EC24168_RS06650

57. 14-methyl-trans-pentadec-2-enoyl-ACPNAD+ oxidoreductase (A-specific) (EAR14M15x), EC 1.3.1.9
   14-methyl-trans-pentadec-2-enoyl-ACP + H+ + NADH => 14-methyl-pentadecanoyl-ACP + NAD+  (cytosol)
   Genes: EC24168_RS00650

58. 4-methyl-trans-pent-2-enoyl-ACPNAD+ oxidoreductase (A-specific) (EAR4M5x), EC 1.3.1.9
   4-methyl-trans-pent-2-enoyl-ACP + H+ + NADH => 4-methyl-pentanoyl-ACP + NAD+  (cytosol)
   Genes: EC24168_RS00650

59. 4-methyl-pentanoyl-ACPmalonyl-[acyl-carrier-protein] C-acyltransferase (decarboxylating) (3OAS4M5), EC 2.3.1.41
   4-methyl-pentanoyl-ACP + H+ + Malonyl-[acyl-carrier protein] => 6-methyl-3-oxo-heptanoyl-ACP + acyl carrier protein + CO2  (cytosol)
   Genes: EC24168_RS01775 and EC24168_RS01755

60. 6-methyl-3-oxo-heptanoyl-ACPNADP+ oxidoreductase (3OAR6M7), EC 1.1.1.100
   6-methyl-3-oxo-heptanoyl-ACP + H+ + NADPH <=> 6-methyl-3-hydroxy-heptanoyl-ACP + NADP+  (cytosol)
   Genes: EC24168_RS01765 or EC24168_RS06650

61. 6-methyl-trans-hept-2-enoyl-ACPNAD+ oxidoreductase (A-specific) (EAR6M7x), EC 1.3.1.9
   6-methyl-trans-hept-2-enoyl-ACP + H+ + NADH => 6-methyl-heptanoyl-ACP + NAD+  (cytosol)
   Genes: EC24168_RS00650

62. 6-methyl-heptanoyl-ACPmalonyl-[acyl-carrier-protein] C-acyltransferase (decarboxylating) (3OAS6M7), EC 2.3.1.41
   6-methyl-heptanoyl-ACP + H+ + Malonyl-[acyl-carrier protein] => 8-methyl-3-oxo-nonanoyl-ACP + acyl carrier protein + CO2  (cytosol)
   Genes: EC24168_RS01755 and EC24168_RS01775

63. 8-methyl-3-oxo-nonanoyl-ACPNADP+ oxidoreductase (3OAR8M9), EC 1.1.1.100
   8-methyl-3-oxo-nonanoyl-ACP + H+ + NADPH <=> 8-methyl-3-hydroxy-nonanoyl-ACP + NADP+  (cytosol)
   Genes: EC24168_RS01765 or EC24168_RS06650

64. 8-methyl-trans-non-2-enoyl-ACPNAD+ oxidoreductase (A-specific) (EAR8M9x), EC 1.3.1.9
   8-methyl-trans-non-2-enoyl-ACP + H+ + NADH => 8-methyl-nonanoyl-ACP + NAD+  (cytosol)
   Genes: EC24168_RS00650

65. 8-methyl-nonanoyl-ACPmalonyl-[acyl-carrier-protein] C-acyltransferase (decarboxylating) (3OAS8M9), EC 2.3.1.41
   8-methyl-nonanoyl-ACP + H+ + Malonyl-[acyl-carrier protein] => 10-methyl-3-oxo-undecanoyl-ACP + acyl carrier protein + CO2  (cytosol)
   Genes: EC24168_RS01775 and EC24168_RS01755

66. 10-methyl-3-oxo-undecanoyl-ACPNADP+ oxidoreductase (3OAR10M11), EC 1.1.1.100
   10-methyl-3-oxo-undecanoyl-ACP + H+ + NADPH <=> 10-methyl-3-hydroxy-undecanoyl-ACP + NADP+  (cytosol)
   Genes: EC24168_RS06650 or EC24168_RS01765

67. 3-hydroxyacyl-CoA dehydratase (3-hydroxyisobutyryl-CoA) (ECOAH12), EC 4.2.1.17
   2-Methylprop-2-enoyl-CoA + H2O => (S)-3-Hydroxyisobutyryl-CoA  (cytosol)
   Genes: EC24168_RS15640 or EC24168_RS08315

68. 3-hydroxyacyl-CoA ((R)-3-hydroxybutanoyl-CoA) (ECOAH1R), EC 4.2.1.55
   (R)-3-hydroxybutanoyl-CoA(4-) <=> crotonoyl-CoA(4-) + H2O  (cytosol)
   Genes: EC24168_RS06660

69. 3-hydroxyacyl-CoA dehydratase (3-hydroxybutanoyl-CoA) (ECOAH1), EC 4.2.1.17
   (S)-3-hydroxybutanoyl-CoA(4-) <=> crotonoyl-CoA(4-) + H2O  (cytosol)
   Genes: EC24168_RS08315 or EC24168_RS15640

70. 2-Methylprop-2-enoyl-CoA (2-Methylbut-2-enoyl-CoA) (ECOAH9), EC 4.2.1.17
   2-methylcrotonoyl-CoA(4-) + H2O <=> (2S,3S)-3-hydroxy-2-methylbutanoyl-CoA(4-)  (cytosol)
   Genes: EC24168_RS15640 or EC24168_RS08315

71. 3-hydroxyacyl-CoA dehydrogenase (2-Methylacetoacetyl-CoA) (HACD9), EC 1.1.1.35
   (2S,3S)-3-hydroxy-2-methylbutanoyl-CoA(4-) + NAD+ <=> 2-methylacetoacetyl-CoA(4-) + H+ + NADH  (cytosol)
   Genes: (unknown gene and (EC24168_RS08315 or EC24168_RS15640)) or (EC24168_RS08315 or EC24168_RS15640)

72. Fatty-Acid- Coenzyme A Ligase (Tetradecanoate) (FACOAL140i), EC 6.2.1.3
   ATP + CoA + tetradecanoate (n-C14:0) => AMP + Diphosphate + Tetradecanoyl-CoA (n-C14:0CoA)  (cytosol)
   Genes: WP_032191001.1 or EC24168_RS0222240

73. C160 Fatty Acid Activation (FACOAL160i), EC 6.2.1.3
   ATP + CoA + Hexadecanoate (n-C16:0) => AMP + Palmitoyl-CoA (n-C16:0CoA) + Diphosphate  (cytosol)
   Genes: EC24168_RS0222240 or WP_032191001.1

74. Fatty-Acid- Coenzyme A Ligase (Hexadecenoate) (FACOAL161)
   ATP + CoA + Hexadecenoate (n-C16:1) <=> AMP + Hexadecenoyl-CoA (n-C16:1CoA) + Diphosphate  (cytosol)
   Genes: EC24168_RS0222240 or WP_032191001.1

75. C180 Fatty Acid Activation (FACOAL180i), EC 6.2.1.3
   ATP + CoA + octadecanoate (n-C18:0) => AMP + Diphosphate + Stearoyl-CoA (n-C18:0CoA)  (cytosol)
   Genes: WP_032191001.1 or EC24168_RS0222240

76. C181 Fatty Acid Activation (FACOAL181i), EC 6.2.1.3
   ATP + CoA + octadecenoate (n-C18:1) => AMP + Octadecenoyl-CoA (n-C18:1CoA) + Diphosphate  (cytosol)
   Genes: EC24168_RS0222240 or WP_032191001.1

77. fatty-acid--CoA ligase (ANTEISO15) (FACOALAI15), EC 6.2.1.3
   ATP + CoA + Fatty acid (Anteiso-C15:0) <=> fa4coa,Anteiso-C15:0 CoA Anteisopentadecanoyl-CoA + AMP + Diphosphate  (cytosol)
   Genes: EC24168_RS0222240 or WP_032191001.1

78. fatty-acid--CoA ligase (ANTEISO17) (FACOALAI17), EC 6.2.1.3
   ATP + CoA + Fatty acid (Anteiso-C17:0) <=> fa12coa,Anteiso-C17:0 CoA Anteisoheptadecanoyl-CoA + AMP + Diphosphate  (cytosol)
   Genes: EC24168_RS0222240 or WP_032191001.1

79. fatty-acid--CoA ligase (ISO14) (FACOALI14), EC 6.2.1.3
   ATP + CoA + Fatty acid (Iso-C14:0) <=> AMP + fa1coa,Iso-C14:0 CoA Isotetradecanoyl-CoA + Diphosphate  (cytosol)
   Genes: WP_032191001.1 or EC24168_RS0222240

80. fatty-acid--CoA ligase (ISO15) (FACOALI15), EC 6.2.1.3
   ATP + CoA + Fatty acid (Iso-C15:0) <=> AMP + fa3coa,Iso-C15:0 CoA Isopentadecanoyl-CoA + Diphosphate  (cytosol)
   Genes: WP_032191001.1 or EC24168_RS0222240

81. fatty-acid--CoA ligase (ISO16) (FACOALI16), EC 6.2.1.3
   ATP + CoA + Fatty acid (iso-C16:0) <=> AMP + fa6coa,Iso-C16:0 CoA Isohexadecanoyl-CoA + Diphosphate  (cytosol)
   Genes: EC24168_RS0222240 or WP_032191001.1

82. fatty-acid--CoA ligase (ISO17) (FACOALI17), EC 6.2.1.3
   ATP + CoA + Fatty acid (Iso-C17:0) <=> AMP + fa11coa, Iso-C17:0 CoA Isoheptadecanoyl-CoA + Diphosphate  (cytosol)
   Genes: EC24168_RS0222240 or WP_032191001.1

83. 3-hydroxyacyl-CoA dehydrogenase (acetoacetyl-CoA) (HACD1), EC 1.1.1.35
   Acetoacetyl-CoA + H+ + NADH <=> (S)-3-hydroxybutanoyl-CoA(4-) + NAD+  (cytosol)
   Genes: ((EC24168_RS08315 or EC24168_RS15640) and unknown gene) or (EC24168_RS15640 or EC24168_RS08315)

84. 3-hydroxyacyl-CoA dehydrogenase (3-oxohexanoyl-CoA) (HACD2), EC 1.1.1.35
   3-Oxohexanoyl-CoA + H+ + NADH <=> (S)-3-Hydroxyhexanoyl-CoA + NAD+  (cytosol)
   Genes: (unknown gene and (EC24168_RS08315 or EC24168_RS15640)) or (EC24168_RS08315 or EC24168_RS15640)

85. 3-hydroxyacyl-CoA dehydrogenase (3-oxooctanoyl-CoA) (HACD3), EC 1.1.1.35
   3-Oxooctanoyl-CoA + H+ + NADH <=> (S)-3-Hydroxyoctanoyl-CoA + NAD+  (cytosol)
   Genes: (unknown gene and (EC24168_RS15640 or EC24168_RS08315)) or (EC24168_RS15640 or EC24168_RS08315)

86. 3-hydroxyacyl-CoA dehydratase (3-hydroxyoctanoyl-CoA) (ECOAH3), EC 4.2.1.17
   (S)-3-Hydroxyoctanoyl-CoA <=> H2O + trans-Oct-2-enoyl-CoA  (cytosol)
   Genes: EC24168_RS15640 or EC24168_RS08315

87. 3-hydroxyacyl-CoA dehydrogenase (3-oxodecanoyl-CoA) (HACD4), EC 1.1.1.35
   3-Oxodecanoyl-CoA + H+ + NADH <=> (S)-3-Hydroxydecanoyl-CoA + NAD+  (cytosol)
   Genes: (unknown gene and (EC24168_RS15640 or EC24168_RS08315)) or (EC24168_RS15640 or EC24168_RS08315)

88. 3-hydroxyacyl-CoA dehydratase (3-hydroxydecanoyl-CoA) (ECOAH4), EC 4.2.1.17
   (S)-3-Hydroxydecanoyl-CoA <=> trans-Dec-2-enoyl-CoA + H2O  (cytosol)
   Genes: EC24168_RS15640 or EC24168_RS08315

89. 3-hydroxyacyl-CoA dehydrogenase (3-oxododecanoyl-CoA) (HACD5), EC 1.1.1.35
   3-Oxododecanoyl-CoA + H+ + NADH <=> (S)-3-Hydroxydodecanoyl-CoA + NAD+  (cytosol)
   Genes: ((EC24168_RS08315 or EC24168_RS15640) and unknown gene) or (EC24168_RS08315 or EC24168_RS15640)

90. 3-hydroxyacyl-CoA dehydratase (3-hydroxydodecanoyl-CoA) (ECOAH5), EC 4.2.1.17
   (S)-3-Hydroxydodecanoyl-CoA <=> trans-Dodec-2-enoyl-CoA + H2O  (cytosol)
   Genes: EC24168_RS15640 or EC24168_RS08315

91. 3-hydroxyacyl-CoA dehydrogenase (3-oxotetradecanoyl-CoA) (HACD6), EC 1.1.1.35
   3-Oxotetradecanoyl-CoA + H+ + NADH <=> (S)-3-Hydroxytetradecanoyl-CoA + NAD+  (cytosol)
   Genes: (unknown gene and (EC24168_RS08315 or EC24168_RS15640)) or (EC24168_RS08315 or EC24168_RS15640)

92. 3-hydroxyacyl-CoA dehydratase (3-hydroxytetradecanoyl-CoA) (ECOAH6), EC 4.2.1.17
   (S)-3-Hydroxytetradecanoyl-CoA <=> H2O + trans-Tetradec-2-enoyl-CoA  (cytosol)
   Genes: EC24168_RS15640 or EC24168_RS08315

93. 3-hydroxyacyl-CoA dehydrogenase (3-oxohexadecanoyl-CoA) (HACD7), EC 1.1.1.35
   3-oxopalmitoyl-CoA(4-) + H+ + NADH <=> (S)-3-Hydroxyhexadecanoyl-CoA + NAD+  (cytosol)
   Genes: ((EC24168_RS15640 or EC24168_RS08315) and unknown gene) or (EC24168_RS08315 or EC24168_RS15640)

94. 3-hydroxyacyl-CoA dehydratase (3-hydroxyhexadecanoyl-CoA) (ECOAH7), EC 4.2.1.17
   (S)-3-Hydroxyhexadecanoyl-CoA <=> H2O + trans-Hexadec-2-enoyl-CoA  (cytosol)
   Genes: EC24168_RS08315 or EC24168_RS15640

95. 3-hydroxyadipyl-CoA dehydrogenase (NADH) (HADPCOADH3), EC 1.1.1.35
   (3S)-3-Hydroxyadipyl-CoA + NAD+ => H+ + NADH + 3-Oxoadipyl-CoA  (cytosol)
   Genes: (unknown gene and (EC24168_RS15640 or EC24168_RS08315)) or (EC24168_RS15640 or EC24168_RS08315)

96. beta-ketoacyl-ACP synthase (KAS14), EC 2.3.1.41
   Acetyl-ACP + H+ + Malonyl-[acyl-carrier protein] => acyl carrier protein + Acetoacetyl-ACP + CO2  (cytosol)
   Genes: (EC24168_RS01775 and EC24168_RS01755) or EC24168_RS15725

97. 3-oxoacyl-[acyl-carrier-protein] reductase (n-C4:0) (3OAR40), EC 1.1.1.100
   Acetoacetyl-ACP + H+ + NADPH <=> (3R)-3-Hydroxyacyl-[acyl-carrier protein] + NADP+  (cytosol)
   Genes: EC24168_RS06650 or EC24168_RS01765

98. 3-hydroxyacyl-[acyl-carrier-protein] dehydratase (n-C4:0) (3HAD40), EC 4.2.1.59
   (3R)-3-Hydroxyacyl-[acyl-carrier protein] => But-2-enoyl-[acyl-carrier protein] + H2O  (cytosol)

99. enoyl-[acyl-carrier-protein] reductase (NADH) (n-C4:0) (EAR40x), EC 1.3.1.9
   But-2-enoyl-[acyl-carrier protein] + H+ + NADH => Butyryl-ACP (n-C4:0ACP) + NAD+  (cytosol)
   Genes: EC24168_RS00650

100. 3-oxoacyl-[acyl-carrier-protein] synthase (n-C6:0) (3OAS60), EC 2.3.1.41
   Butyryl-ACP (n-C4:0ACP) + H+ + Malonyl-[acyl-carrier protein] => 3-Oxohexanoyl-[acyl-carrier protein] + acyl carrier protein + CO2  (cytosol)
   Genes: (EC24168_RS01775 and EC24168_RS01755) or EC24168_RS15725

101. 3-oxoacyl-[acyl-carrier-protein] reductase (n-C6:0) (3OAR60), EC 1.1.1.100
   3-Oxohexanoyl-[acyl-carrier protein] + H+ + NADPH <=> (R)-3-Hydroxyhexanoyl-[acyl-carrier protein] + NADP+  (cytosol)
   Genes: EC24168_RS06650 or EC24168_RS01765

102. 3-hydroxyacyl-[acyl-carrier-protein] dehydratase (n-C6:0) (3HAD60), EC 4.2.1.59
   (R)-3-Hydroxyhexanoyl-[acyl-carrier protein] => H2O + trans-Hex-2-enoyl-[acyl-carrier protein]  (cytosol)

103. enoyl-[acyl-carrier-protein] reductase (NADH) (n-C6:0) (EAR60x), EC 1.3.1.9
   H+ + NADH + trans-Hex-2-enoyl-[acyl-carrier protein] => Hexanoyl-ACP (n-C6:0ACP) + NAD+  (cytosol)
   Genes: EC24168_RS00650

104. 3-oxoacyl-[acyl-carrier-protein] synthase (n-C8:0) (3OAS80), EC 2.3.1.41
   H+ + Hexanoyl-ACP (n-C6:0ACP) + Malonyl-[acyl-carrier protein] => 3-Oxooctanoyl-[acyl-carrier protein] + acyl carrier protein + CO2  (cytosol)
   Genes: (EC24168_RS01775 and EC24168_RS01755) or EC24168_RS15725

105. 3-oxoacyl-[acyl-carrier-protein] reductase (n-C8:0) (3OAR80), EC 1.1.1.100
   3-Oxooctanoyl-[acyl-carrier protein] + H+ + NADPH <=> (R)-3-Hydroxyoctanoyl-[acyl-carrier protein] + NADP+  (cytosol)
   Genes: EC24168_RS06650 or EC24168_RS01765

106. 3-hydroxyacyl-[acyl-carrier-protein] dehydratase (n-C8:0) (3HAD80), EC 4.2.1.59
   (R)-3-Hydroxyoctanoyl-[acyl-carrier protein] => H2O + trans-Oct-2-enoyl-[acyl-carrier protein]  (cytosol)

107. enoyl-[acyl-carrier-protein] reductase (NADH) (n-C8:0) (EAR80x), EC 1.3.1.9
   H+ + NADH + trans-Oct-2-enoyl-[acyl-carrier protein] => NAD+ + Octanoyl-ACP (n-C8:0ACP)  (cytosol)
   Genes: EC24168_RS00650

108. 3-oxoacyl-[acyl-carrier-protein] synthase (n-C10:0) (3OAS100), EC 2.3.1.41
   H+ + Malonyl-[acyl-carrier protein] + Octanoyl-ACP (n-C8:0ACP) => 3-Oxodecanoyl-[acyl-carrier protein] + acyl carrier protein + CO2  (cytosol)
   Genes: (EC24168_RS01755 and EC24168_RS01775) or EC24168_RS15725

109. 3-oxoacyl-[acyl-carrier-protein] reductase (n-C10:0) (3OAR100), EC 1.1.1.100
   3-Oxodecanoyl-[acyl-carrier protein] + H+ + NADPH <=> (R)-3-Hydroxydecanoyl-[acyl-carrier protein] + NADP+  (cytosol)
   Genes: EC24168_RS06650 or EC24168_RS01765

110. 3-hydroxyacyl-[acyl-carrier-protein] dehydratase (n-C10:0) (3HAD100), EC 4.2.1.59
   (R)-3-Hydroxydecanoyl-[acyl-carrier protein] => H2O + trans-Dec-2-enoyl-[acyl-carrier protein]  (cytosol)

111. enoyl-[acyl-carrier-protein] reductase (NADH) (n-C10:0) (EAR100x), EC 1.3.1.9
   H+ + NADH + trans-Dec-2-enoyl-[acyl-carrier protein] => Decanoyl-ACP (n-C10:0ACP) + NAD+  (cytosol)
   Genes: EC24168_RS00650

112. 3-oxoacyl-[acyl-carrier-protein] synthase (n-C12:0) (3OAS120), EC 2.3.1.41
   Decanoyl-ACP (n-C10:0ACP) + H+ + Malonyl-[acyl-carrier protein] => 3-Oxododecanoyl-[acyl-carrier protein] + acyl carrier protein + CO2  (cytosol)
   Genes: (EC24168_RS01775 and EC24168_RS01755) or EC24168_RS15725

113. 3-oxoacyl-[acyl-carrier-protein] reductase (n-C12:0) (3OAR120), EC 1.1.1.100
   3-Oxododecanoyl-[acyl-carrier protein] + H+ + NADPH <=> (R)-3-Hydroxydodecanoyl-[acyl-carrier protein] + NADP+  (cytosol)
   Genes: EC24168_RS01765 or EC24168_RS06650

114. 3-hydroxyacyl-[acyl-carrier-protein] dehydratase (n-C12:0) (3HAD120), EC 4.2.1.59
   (R)-3-Hydroxydodecanoyl-[acyl-carrier protein] => H2O + trans-Dodec-2-enoyl-[acyl-carrier protein]  (cytosol)

115. enoyl-[acyl-carrier-protein] reductase (NADH) (n-C12:0) (EAR120x), EC 1.3.1.9
   H+ + NADH + trans-Dodec-2-enoyl-[acyl-carrier protein] => Dodecanoyl-ACP (n-C12:0ACP) + NAD+  (cytosol)
   Genes: EC24168_RS00650

116. 3-oxoacyl-[acyl-carrier-protein] synthase (n-C14:0) (3OAS140), EC 2.3.1.41
   Dodecanoyl-ACP (n-C12:0ACP) + H+ + Malonyl-[acyl-carrier protein] => 3-Oxotetradecanoyl-[acyl-carrier protein] + acyl carrier protein + CO2  (cytosol)
   Genes: (EC24168_RS01755 and EC24168_RS01775) or EC24168_RS15725

117. 3-oxoacyl-[acyl-carrier-protein] reductase (n-C14:0) (3OAR140), EC 1.1.1.100
   3-Oxotetradecanoyl-[acyl-carrier protein] + H+ + NADPH <=> (R)-3-Hydroxytetradecanoyl-[acyl-carrier protein] + NADP+  (cytosol)
   Genes: EC24168_RS01765 or EC24168_RS06650

118. 3-hydroxyacyl-[acyl-carrier-protein] dehydratase (n-C14:0) (3HAD140), EC 4.2.1.59
   (R)-3-Hydroxytetradecanoyl-[acyl-carrier protein] => H2O + trans-Tetradec-2-enoyl-[acyl-carrier protein]  (cytosol)

119. enoyl-[acyl-carrier-protein] reductase (NADH) (n-C14:0) (EAR140x), EC 1.3.1.9
   H+ + NADH + trans-Tetradec-2-enoyl-[acyl-carrier protein] => Myristoyl-ACP (n-C14:0ACP) + NAD+  (cytosol)
   Genes: EC24168_RS00650

120. 3-oxoacyl-[acyl-carrier-protein] synthase (n-C16:0) (3OAS160), EC 2.3.1.41
   H+ + Malonyl-[acyl-carrier protein] + Myristoyl-ACP (n-C14:0ACP) => 3-Oxohexadecanoyl-[acyl-carrier protein] + acyl carrier protein + CO2  (cytosol)
   Genes: (EC24168_RS01775 and EC24168_RS01755) or EC24168_RS15725

121. 3-oxoacyl-[acyl-carrier-protein] reductase (n-C16:0) (3OAR160), EC 1.1.1.100
   3-Oxohexadecanoyl-[acyl-carrier protein] + H+ + NADPH <=> R-3-hydroxypalmitoyl-[acyl-carrier protein] + NADP+  (cytosol)
   Genes: EC24168_RS01765 or EC24168_RS06650

122. 3-hydroxyacyl-[acyl-carrier-protein] dehydratase (n-C16:0) (3HAD160), EC 4.2.1.59
   R-3-hydroxypalmitoyl-[acyl-carrier protein] => H2O + trans-Hexadec-2-enoyl-[acyl-carrier protein]  (cytosol)

123. enoyl-[acyl-carrier-protein] reductase (NADH) (n-C16:0) (EAR160x), EC 1.3.1.9
   H+ + NADH + trans-Hexadec-2-enoyl-[acyl-carrier protein] => NAD+ + Palmitoyl-ACP (n-C16:0ACP)  (cytosol)
   Genes: EC24168_RS00650

124. 3-oxoacyl-[acyl-carrier-protein] synthase (n-C18:0) (3OAS180), EC 2.3.1.41
   H+ + Malonyl-[acyl-carrier protein] + Palmitoyl-ACP (n-C16:0ACP) => 3-Oxooctadecanoyl-[acyl-carrier protein] + acyl carrier protein + CO2  (cytosol)
   Genes: EC24168_RS01755 and EC24168_RS01775

125. 3-oxoacyl-[acyl-carrier-protein] reductase (n-C18:0) (3OAR180), EC 1.1.1.100
   3-Oxooctadecanoyl-[acyl-carrier protein] + H+ + NADPH <=> (R)-3-Hydroxyoctadecanoyl-[acyl-carrier protein] + NADP+  (cytosol)
   Genes: EC24168_RS06650 or EC24168_RS01765

126. 3-hydroxyacyl-[acyl-carrier-protein] dehydratase (n-C18:0) (3HAD180), EC 4.2.1.59
   (R)-3-Hydroxyoctadecanoyl-[acyl-carrier protein] => H2O + trans-octadec-2-enoyl-[acyl-carrier protein]  (cytosol)

127. enoyl-[acyl-carrier-protein] reductase (NADH) (n-C18:0) (EAR180x), EC 1.3.1.9
   H+ + NADH + trans-octadec-2-enoyl-[acyl-carrier protein] => NAD+ + Octadecanoyl-ACP (n-C18:0ACP)  (cytosol)
   Genes: EC24168_RS00650

128. Palmitoyl Coenzyme A Hydrolase (RE0578C)
   docosanoylcoa + H2O <=> CoA + Behenic acid + H+  (cytosol)
   Genes: EC24168_RS21065 or WP_000425424.1 or EC24168_RS16555

129. Palmitoyl Coenzyme A Hydrolase (RE0579C), EC 3.1.2.2
   H2O + tetracosanoyl-CoA (n-C24:0CoA) <=> CoA + H+ + lignocerate  (cytosol)
   Genes: EC24168_RS16555 or WP_000425424.1 or EC24168_RS21065

130. RE3237 (RE3237C)
   H2O + nervonyl coenzyme A <=> CoA + H+ + nervonate  (cytosol)
   Genes: WP_000425424.1 or EC24168_RS21065 or EC24168_RS16555

131. RE3238 (RE3238C)
   11-cis-eicosenoyl-CoA + H2O <=> Eicosenoic acid + CoA + H+  (cytosol)
   Genes: EC24168_RS16555 or EC24168_RS21065 or WP_000425424.1

132. RE3239 (RE3239C)
   cis-13-docosenoyl-CoA + H2O <=> CoA + docosenoic acid (C22:1) + H+  (cytosol)
   Genes: EC24168_RS16555 or EC24168_RS21065 or WP_000425424.1

Genes: EC24168_RS06650, EC24168_RS01765, EC24168_RS01755, EC24168_RS01775, EC24168_RS15725, EC24168_RS00650, EC24168_RS08315, EC24168_RS15640, EC24168_RS06660, WP_032191001.1, EC24168_RS0222240, EC24168_RS21065, WP_000425424.1, EC24168_RS16555